One subsystem of m9-EX_glc_e:3.72-EX_fru_e:0.66Context_Model (extrevaro/e-merlin), a genome-scale metabolic model of Pseudomonas putida KT2440: 95 reactions and 44 genes.
The model file names no subsystems; reactions are grouped by the subsystem or pathway that their identifiers have in BiGG, VMH, KEGG or MetaCyc, so a group may be only a fragment of its pathway.

1. Ethanolamine ammonia-lyase, EC 4.3.1.7
   Ethanolamine => Acetaldehyde + Ammonium  (cytosol)
   Genes: PP_0542 and PP_0543

2. Fatty-acid-CoA ligase (decanoate transport via vectoral Co-A coupling)
   ATP C10H12N5O13P3 [cytosol] + CoA [cytosol] + Decanoate (n-C10:0) [periplasm] + H+ [periplasm] => AMP C10H12N5O7P [cytosol] + Decanoyl-CoA (n-C10:0CoA) [cytosol] + H+ [cytosol] + Diphosphate [cytosol]
   Genes: PP_2213 or PP_4549 or PP_4550

3. Fatty-acid-CoA thioesterase (decanoate), EC 3.1.2.2
   Decanoyl-CoA (n-C10:0CoA) + H2O => CoA + Decanoate (n-C10:0) + H+  (cytosol)
   Genes: PP_4762

4. Fatty-acid-CoA ligase (dodecanoate transport via vectoral Co-A coupling)
   ATP C10H12N5O13P3 [cytosol] + CoA [cytosol] + Dodecanoate (n-C12:0) [periplasm] + H+ [periplasm] => AMP C10H12N5O7P [cytosol] + Dodecanoyl-CoA (n-C12:0CoA) [cytosol] + H+ [cytosol] + Diphosphate [cytosol]
   Genes: PP_2213 or PP_4549 or PP_4550

5. Fatty-acid-CoA thioesterase (dodecanoate), EC 3.1.2.2
   Dodecanoyl-CoA (n-C12:0CoA) + H2O => CoA + Dodecanoate (n-C12:0) + H+  (cytosol)
   Genes: PP_4762

6. Fatty-acid-CoA ligase (tetradecanoate transport via vectoral Co-A coupling)
   ATP C10H12N5O13P3 [cytosol] + CoA [cytosol] + H+ [periplasm] + Tetradecanoate (n-C14:0) [periplasm] => AMP C10H12N5O7P [cytosol] + H+ [cytosol] + Diphosphate [cytosol] + Tetradecanoyl-CoA (n-C14:0CoA) [cytosol]
   Genes: PP_2213 or PP_4549 or PP_4550

7. Fatty-acid-CoA thioesterase (tetradecanoate), EC 3.1.2.2
   H2O + Tetradecanoyl-CoA (n-C14:0CoA) => CoA + H+ + Tetradecanoate (n-C14:0)  (cytosol)
   Genes: PP_4762

8. Fatty-acid-CoA ligase (tetradecenoate transport via vectoral Co-A coupling)
   ATP C10H12N5O13P3 [cytosol] + CoA [cytosol] + H+ [periplasm] + Tetradecenoate (n-C14:1) [periplasm] => AMP C10H12N5O7P [cytosol] + H+ [cytosol] + Diphosphate [cytosol] + Tetradecenoyl-CoA (n-C14:1CoA) [cytosol]
   Genes: PP_2213 or PP_4549 or PP_4550

9. Fatty-acid-CoA thioesterase (tetradecenoate)
   H2O + Tetradecenoyl-CoA (n-C14:1CoA) => CoA + H+ + Tetradecenoate (n-C14:1)  (cytosol)
   Genes: PP_4762

10. Fatty-acid-CoA ligase (hexadecanoate transport via vectoral Co-A coupling)
   ATP C10H12N5O13P3 [cytosol] + CoA [cytosol] + H+ [periplasm] + Hexadecanoate (n-C16:0) [periplasm] => AMP C10H12N5O7P [cytosol] + H+ [cytosol] + Palmitoyl-CoA (n-C16:0CoA) [cytosol] + Diphosphate [cytosol]
   Genes: PP_2213 or PP_4549 or PP_4550

11. Fatty-acid-CoA thioesterase (hexadecanoate), EC 3.1.2.2, 3.1.2.22
   H2O + Palmitoyl-CoA (n-C16:0CoA) => CoA + H+ + Hexadecanoate (n-C16:0)  (cytosol)
   Genes: PP_0418 or PP_4762

12. Fatty-acid-CoA ligase (hexadecenoate transport via vectoral Co-A coupling)
   ATP C10H12N5O13P3 [cytosol] + CoA [cytosol] + H+ [periplasm] + Hexadecenoate (n-C16:1) [periplasm] => AMP C10H12N5O7P [cytosol] + H+ [cytosol] + Hexadecenoyl-CoA (n-C16:1CoA) [cytosol] + Diphosphate [cytosol]
   Genes: PP_2213 or PP_4549 or PP_4550

13. Fatty-acid-CoA thioesterase (hexadecenoate)
   H2O + Hexadecenoyl-CoA (n-C16:1CoA) => CoA + H+ + Hexadecenoate (n-C16:1)  (cytosol)
   Genes: PP_4762

14. Fatty-acid-CoA ligase (octadecanoate transport via vectoral Co-A coupling)
   ATP C10H12N5O13P3 [cytosol] + CoA [cytosol] + H+ [periplasm] + Octadecanoate (n-C18:0) [periplasm] => AMP C10H12N5O7P [cytosol] + H+ [cytosol] + Diphosphate [cytosol] + Stearoyl-CoA (n-C18:0CoA) [cytosol]
   Genes: PP_2213 or PP_4549 or PP_4550

15. Fatty-acid-CoA thioesterase (octadecanoate), EC 3.1.2.2
   H2O + Stearoyl-CoA (n-C18:0CoA) => CoA + H+ + Octadecanoate (n-C18:0)  (cytosol)
   Genes: PP_4762

16. Fatty-acid-CoA ligase (octadecenoate transport via vectoral Co-A coupling)
   ATP C10H12N5O13P3 [cytosol] + CoA [cytosol] + H+ [periplasm] + Octadecenoate (n-C18:1) [periplasm] => AMP C10H12N5O7P [cytosol] + H+ [cytosol] + Octadecenoyl-CoA (n-C18:1CoA) [cytosol] + Diphosphate [cytosol]
   Genes: PP_2213 or PP_4549 or PP_4550

17. Fatty-acid-CoA thioesterase (octadecenoate)
   H2O + Octadecenoyl-CoA (n-C18:1CoA) => CoA + H+ + Octadecenoate (n-C18:1)  (cytosol)
   Genes: PP_4762

18. Fatty-acid-CoA ligase (hexanoate transport via vectoral Co-A coupling)
   ATP C10H12N5O13P3 [cytosol] + CoA [cytosol] + H+ [periplasm] + Hexanoate (n-C6:0) [periplasm] => AMP C10H12N5O7P [cytosol] + H+ [cytosol] + Hexanoyl-CoA (n-C6:0CoA) [cytosol] + Diphosphate [cytosol]
   Genes: PP_2213 or PP_4549 or PP_4550

19. Fatty-acid-CoA thioesterase (hexanoate)
   H2O + Hexanoyl-CoA (n-C6:0CoA) => CoA + H+ + Hexanoate (n-C6:0)  (cytosol)
   Genes: PP_4762

20. Fatty-acid-CoA ligase (octanoate transport via vectoral Co-A coupling)
   ATP C10H12N5O13P3 [cytosol] + CoA [cytosol] + H+ [periplasm] + Octanoate (n-C8:0) [periplasm] => AMP C10H12N5O7P [cytosol] + H+ [cytosol] + Octanoyl-CoA (n-C8:0CoA) [cytosol] + Diphosphate [cytosol]
   Genes: PP_2213 or PP_4549 or PP_4550

21. Fatty-acid-CoA thioesterase (octanoate)
   H2O + Octanoyl-CoA (n-C8:0CoA) => CoA + H+ + Octanoate (n-C8:0)  (cytosol)
   Genes: PP_4762

22. Glucosamine-1-phosphate N-acetyltransferase, EC 2.3.1.157, 2.3.1.4
   Acetyl-CoA + D-Glucosamine 1-phosphate => N-Acetyl-D-glucosamine 1-phosphate + CoA + H+  (cytosol)
   Genes: PP_5411

23. UDP-N-acetylglucosamine diphosphorylase, EC 2.7.7.23
   N-Acetyl-D-glucosamine 1-phosphate + H+ + UTP C9H11N2O15P3 => Diphosphate + UDP-N-acetyl-D-glucosamine  (cytosol)
   Genes: PP_5411

24. UDP-N-acetylglucosamine 2-epimerase, EC 5.1.3.14
   UDP-N-acetyl-D-glucosamine <=> UDP-N-acetyl-D-mannosamine  (cytosol)
   Genes: PP_1811

25. UDP-N-acetylglucosamine 1-carboxyvinyltransferase, EC 2.5.1.7
   Phosphoenolpyruvate + UDP-N-acetyl-D-glucosamine => Phosphate + UDP-N-acetyl-3-O-(1-carboxyvinyl)-D-glucosamine  (cytosol)
   Genes: PP_0964

26. UDP-N-acetylenolpyruvoylglucosamine reductase, EC 1.3.1.98
   H+ + NADPH + UDP-N-acetyl-3-O-(1-carboxyvinyl)-D-glucosamine => NADP+ + UDP-N-acetylmuramate  (cytosol)
   Genes: PP_1904 or PP_3745

27. UDP-N-acetylmuramoyl-L-alanine synthetase, EC 6.3.2.8
   L-Alanine + ATP C10H12N5O13P3 + UDP-N-acetylmuramate => ADP C10H12N5O10P2 + H+ + Phosphate + UDP-N-acetylmuramoyl-L-alanine  (cytosol)
   Genes: PP_0547 or PP_1338

28. UDP-N-acetylmuramoyl-L-alanyl-D-glutamate synthetase, EC 6.3.2.9
   ATP C10H12N5O13P3 + D-Glutamate + UDP-N-acetylmuramoyl-L-alanine => ADP C10H12N5O10P2 + H+ + Phosphate + UDP-N-acetylmuramoyl-L-alanyl-D-glutamate  (cytosol)
   Genes: PP_1335

29. UDP-N-acetylmuramoyl-L-alanyl-D-glutamyl-meso-2,6-diaminopimelate synthetase, EC 6.3.2.13
   Meso-2,6-Diaminoheptanedioate + ATP C10H12N5O13P3 + UDP-N-acetylmuramoyl-L-alanyl-D-glutamate => ADP C10H12N5O10P2 + H+ + Phosphate + UDP-N-acetylmuramoyl-L-alanyl-D-gamma-glutamyl-meso-2,6-diaminopimelate  (cytosol)
   Genes: PP_1332

30. UDP-N-acetylmuramoyl-L-alanyl-D-glutamyl-meso-2,6-diaminopimeloyl-D-alanyl-D-alanine synthetase, EC 6.3.2.10
   D-Alanyl-D-alanine + ATP C10H12N5O13P3 + UDP-N-acetylmuramoyl-L-alanyl-D-gamma-glutamyl-meso-2,6-diaminopimelate => ADP C10H12N5O10P2 + H+ + Phosphate + UDP-N-acetylmuramoyl-L-alanyl-D-glutamyl-meso-2,6-diaminopimeloyl-D-alanyl-D-alanine  (cytosol)
   Genes: PP_1333

31. Phospho-N-acetylmuramoyl-pentapeptide-transferase (meso-2,6-diaminopimelate), EC 2.7.8.13
   Undecaprenyl phosphate + UDP-N-acetylmuramoyl-L-alanyl-D-glutamyl-meso-2,6-diaminopimeloyl-D-alanyl-D-alanine => Undecaprenyl-diphospho-N-acetylmuramoyl-L-alanyl-D-glutamyl-meso-2,6-diaminopimeloyl-D-alanyl-D-alanine + UMP C9H11N2O9P  (cytosol)
   Genes: PP_1334

32. UDP-N-acetylglucosamine-N-acetylmuramyl-(pentapeptide)pyrophosphoryl-undecaprenol N-acetylglucosamine transferase, EC 2.4.1.227
   UDP-N-acetyl-D-glucosamine + Undecaprenyl-diphospho-N-acetylmuramoyl-L-alanyl-D-glutamyl-meso-2,6-diaminopimeloyl-D-alanyl-D-alanine => H+ + Undecaprenyl-diphospho-N-acetylmuramoyl-(N-acetylglucosamine)-L-ala-D-glu-meso-2,6-diaminopimeloyl-D-ala-D-ala + UDP C9H11N2O12P2  (cytosol)
   Genes: PP_1337

33. UDP-N-acetylglucosamine:undecaprenylphosphate N-acetylglucosamine -1-phosphate transferase
   UDP-N-acetyl-D-glucosamine + Undecaprenyl phosphate => UMP C9H11N2O9P + Undecaprenyl diphospho N-acetyl-glucosamine  (cytosol)
   Genes: PP_1804

34. Glucose-1-phosphate thymidylyltransferase, EC 2.7.7.24
   DTTP C10H13N2O14P3 + D-Glucose 1-phosphate + H+ => DTDPglucose + Diphosphate  (cytosol)
   Genes: PP_1783

35. DTDPglucose 4,6-dehydratase, EC 4.2.1.46
   DTDPglucose => DTDP-4-dehydro-6-deoxy-D-glucose + H2O  (cytosol)
   Genes: PP_1785

36. DTDP-4-dehydrorhamnose 3,5-epimerase, EC 5.1.3.13
   DTDP-4-dehydro-6-deoxy-D-glucose => DTDP-4-dehydro-6-deoxy-L-mannose  (cytosol)
   Genes: PP_0265 or PP_1782

37. DTDP-4-dehydrorhamnose reductase, EC 1.1.1.133
   DTDP-4-dehydro-6-deoxy-L-mannose + H+ + NADPH => DTDP-L-rhamnose + NADP+  (cytosol)
   Genes: PP_0500 or PP_1784

38. UTP-glucose-1-phosphate uridylyltransferase (irreversible), EC 2.7.7.64, 2.7.7.9
   D-Glucose 1-phosphate + H+ + UTP C9H11N2O15P3 => Diphosphate + UDPglucose  (cytosol)
   Genes: PP_3821

39. Glutamine-fructose-6-phosphate transaminase, EC 2.6.1.16
   D-Fructose 6-phosphate + L-Glutamine => D-Glucosamine 6-phosphate + L-Glutamate  (cytosol)
   Genes: PP_5409

40. Phosphoglucosamine mutase, EC 5.4.2.10
   D-Glucosamine 1-phosphate <=> D-Glucosamine 6-phosphate  (cytosol)
   Genes: PP_4716 or PP_5288

41. Glutamate racemase, EC 5.1.1.3
   D-Glutamate <=> L-Glutamate  (cytosol)
   Genes: PP_0736

42. Mannose-1-phosphate guanylyltransferase (GDP), EC 2.7.7.22
   GDP C10H12N5O11P2 + H+ + D-Mannose 1-phosphate => GDP-D-mannose + Phosphate  (cytosol)
   Genes: PP_1277 or PP_1776

43. GDP-D-mannose dehydratase, EC 4.2.1.47
   GDP-D-mannose => GDP-4-dehydro-6-deoxy-D-mannose + H2O  (cytosol)
   Genes: PP_1799

44. Undecaprenyl-diphosphatase
   H2O + Undecaprenyl diphosphate => H+ + Phosphate + Undecaprenyl phosphate  (cytosol)
   Genes: PP_2862

45. Undecaprenyl-diphosphatase (periplasm)
   H2O + Undecaprenyl diphosphate => H+ + Phosphate + Undecaprenyl phosphate  (periplasm)
   Genes: PP_2862

46. D-alanine-D-alanine ligase (reversible), EC 6.3.2.4
   2 D-Alanine + ATP C10H12N5O13P3 <=> ADP C10H12N5O10P2 + D-Alanyl-D-alanine + H+ + Phosphate  (cytosol)
   Genes: PP_1339 or PP_4346

47. 3-oxoacyl-[acyl-carrier-protein] reductase (n-C4:0), EC 1.1.1.100
   Acetoacetyl-ACP + H+ + NADPH <=> (3R)-3-Hydroxyacyl-[acyl-carrier protein] + NADP+  (cytosol)
   Genes: PP_1914

48. 3-hydroxyacyl-[acyl-carrier-protein] dehydratase (n-C4:0), EC 4.2.1.58
   (3R)-3-Hydroxyacyl-[acyl-carrier protein] => But-2-enoyl-[acyl-carrier protein] + H2O  (cytosol)
   Genes: PP_1602 or PP_4174

49. Enoyl-[acyl-carrier-protein] reductase (NADPH) (n-C4:0), EC 2.3.1.86
   But-2-enoyl-[acyl-carrier protein] + H+ + NADPH => Butyryl-ACP (n-C4:0ACP) + NADP+  (cytosol)

50. 3-oxoacyl-[acyl-carrier-protein] synthase (n-C6:0), EC 2.3.1.86
   Butyryl-ACP (n-C4:0ACP) + H+ + Malonyl-[acyl-carrier protein] => 3-Oxohexanoyl-[acyl-carrier protein] + Acyl carrier protein + CO2  (cytosol)
   Genes: PP_1916 or PP_3303 or PP_4175

51. 3-oxoacyl-[acyl-carrier-protein] reductase (n-C6:0), EC 1.1.1.100, 2.3.1.-, 2.3.1.85
   3-Oxohexanoyl-[acyl-carrier protein] + H+ + NADPH <=> (R)-3-Hydroxyhexanoyl-[acyl-carrier protein] + NADP+  (cytosol)
   Genes: PP_1914

52. 3-hydroxyacyl-[acyl-carrier-protein] dehydratase (n-C6:0), EC 2.3.1.-, 2.3.1.85, 2.3.1.86
   (R)-3-Hydroxyhexanoyl-[acyl-carrier protein] => H2O + Trans-Hex-2-enoyl-[acyl-carrier protein]  (cytosol)
   Genes: PP_1602 or PP_4174

53. Enoyl-[acyl-carrier-protein] reductase (NADPH) (n-C6:0), EC 2.3.1.86
   H+ + NADPH + Trans-Hex-2-enoyl-[acyl-carrier protein] => Hexanoyl-ACP (n-C6:0ACP) + NADP+  (cytosol)

54. 3-oxoacyl-[acyl-carrier-protein] synthase (n-C8:0), EC 2.3.1.86
   H+ + Hexanoyl-ACP (n-C6:0ACP) + Malonyl-[acyl-carrier protein] => 3-Oxooctanoyl-[acyl-carrier protein] + Acyl carrier protein + CO2  (cytosol)
   Genes: PP_1916 or PP_3303 or PP_4175

55. 3-oxoacyl-[acyl-carrier-protein] reductase (n-C8:0), EC 1.1.1.100, 2.3.1.-, 2.3.1.85
   3-Oxooctanoyl-[acyl-carrier protein] + H+ + NADPH <=> (R)-3-Hydroxyoctanoyl-[acyl-carrier protein] + NADP+  (cytosol)
   Genes: PP_1914

56. 3-hydroxyacyl-[acyl-carrier-protein] dehydratase (n-C8:0), EC 2.3.1.-, 2.3.1.85, 2.3.1.86
   (R)-3-Hydroxyoctanoyl-[acyl-carrier protein] => H2O + Trans-Oct-2-enoyl-[acyl-carrier protein]  (cytosol)
   Genes: PP_1602 or PP_4174

57. Enoyl-[acyl-carrier-protein] reductase (NADPH) (n-C8:0), EC 2.3.1.86
   H+ + NADPH + Trans-Oct-2-enoyl-[acyl-carrier protein] => Octanoyl-ACP (n-C8:0ACP) + NADP+  (cytosol)

58. 3-oxoacyl-[acyl-carrier-protein] synthase (n-C10:0), EC 2.3.1.86
   H+ + Malonyl-[acyl-carrier protein] + Octanoyl-ACP (n-C8:0ACP) => 3-Oxodecanoyl-[acyl-carrier protein] + Acyl carrier protein + CO2  (cytosol)
   Genes: PP_1916 or PP_3303 or PP_4175

59. 3-oxoacyl-[acyl-carrier-protein] reductase (n-C10:0), EC 1.1.1.100, 2.3.1.-, 2.3.1.85
   3-Oxodecanoyl-[acyl-carrier protein] + H+ + NADPH <=> (R)-3-Hydroxydecanoyl-[acyl-carrier protein] + NADP+  (cytosol)
   Genes: PP_1914

60. 3-hydroxyacyl-[acyl-carrier-protein] dehydratase (n-C10:0), EC 2.3.1.-, 2.3.1.85, 2.3.1.86
   (R)-3-Hydroxydecanoyl-[acyl-carrier protein] => H2O + Trans-Dec-2-enoyl-[acyl-carrier protein]  (cytosol)
   Genes: PP_1602 or PP_4174

61. Trans-2-decenoyl-ACP isomerase
   Trans-Dec-2-enoyl-[acyl-carrier protein] <=> Cis-dec-3-enoyl-[acyl-carrier protein] (n-C10:1)  (cytosol)
   Genes: PP_4174

62. 3-oxoacyl-[acyl-carrier-protein] synthase (n-C12:1), EC 2.3.1.41
   Cis-dec-3-enoyl-[acyl-carrier protein] (n-C10:1) + H+ + Malonyl-[acyl-carrier protein] => 3-oxo-cis-dodec-5-enoyl-[acyl-carrier protein] + Acyl carrier protein + CO2  (cytosol)
   Genes: PP_4175

63. 3-oxoacyl-[acyl-carrier-protein] reductase (n-C12:1), EC 1.1.1.100
   3-oxo-cis-dodec-5-enoyl-[acyl-carrier protein] + H+ + NADPH => (R)-3-hydroxy-cis-dodec-5-enoyl-[acyl-carrier protein] + NADP+  (cytosol)
   Genes: PP_1914

64. 3-hydroxyacyl-[acyl-carrier-protein] dehydratase (n-C12:1), EC 4.2.1.61
   (R)-3-hydroxy-cis-dodec-5-enoyl-[acyl-carrier protein] => H2O + Trans-3-cis-5-dodecenoyl-[acyl-carrier protein]  (cytosol)
   Genes: PP_1602 or PP_4174

65. Enoyl-[acyl-carrier-protein] reductase (NADH) (n-C12:1), EC 1.3.1.9
   H+ + NADH + Trans-3-cis-5-dodecenoyl-[acyl-carrier protein] => Cis-dodec-5-enoyl-[acyl-carrier protein] (n-C12:1) + NAD+  (cytosol)
   Genes: PP_4635

66. 3-oxoacyl-[acyl-carrier-protein] synthase (n-C14:1), EC 2.3.1.41
   Cis-dodec-5-enoyl-[acyl-carrier protein] (n-C12:1) + H+ + Malonyl-[acyl-carrier protein] => 3-oxo-cis-myristol-7-eoyl-[acyl-carrier protein] + Acyl carrier protein + CO2  (cytosol)
   Genes: PP_4175

67. 3-oxoacyl-[acyl-carrier-protein] reductase (n-C14:1), EC 1.1.1.100
   3-oxo-cis-myristol-7-eoyl-[acyl-carrier protein] + H+ + NADPH => (R)-3-hydroxy-cis-myristol-7-eoyl-[acyl-carrier protein] + NADP+  (cytosol)
   Genes: PP_1914

68. 3-hydroxyacyl-[acyl-carrier-protein] dehydratase (n-C14:1), EC 4.2.1.61
   (R)-3-hydroxy-cis-myristol-7-eoyl-[acyl-carrier protein] => H2O + Trans-3-cis-7-myristoleoyl-[acyl-carrier protein]  (cytosol)
   Genes: PP_1602 or PP_4174

69. Enoyl-[acyl-carrier-protein] reductase (NADPH) (n-C14:1), EC 1.3.1.10
   H+ + NADPH + Trans-3-cis-7-myristoleoyl-[acyl-carrier protein] => NADP+ + Cis-tetradec-7-enoyl-[acyl-carrier protein] (n-C14:1)  (cytosol)

70. 3-oxoacyl-[acyl-carrier-protein] synthase (n-C16:1), EC 2.3.1.41
   H+ + Malonyl-[acyl-carrier protein] + Cis-tetradec-7-enoyl-[acyl-carrier protein] (n-C14:1) => 3-oxo-cis-palm-9-eoyl-[acyl-carrier protein] + Acyl carrier protein + CO2  (cytosol)
   Genes: PP_4175

71. 3-oxoacyl-[acyl-carrier-protein] reductase (n-C16:1), EC 1.1.1.100
   3-oxo-cis-palm-9-eoyl-[acyl-carrier protein] + H+ + NADPH => (R)-3-hydroxy-cis-palm-9-eoyl-[acyl-carrier protein] + NADP+  (cytosol)
   Genes: PP_1914

72. 3-hydroxyacyl-[acyl-carrier-protein] dehydratase (n-C16:1), EC 4.2.1.61
   (R)-3-hydroxy-cis-palm-9-eoyl-[acyl-carrier protein] => H2O + Trans-3-cis-9-palmitoleoyl-[acyl-carrier protein]  (cytosol)
   Genes: PP_1602 or PP_4174

73. Enoyl-[acyl-carrier-protein] reductase (NADPH) (n-C16:1), EC 1.3.1.10
   H+ + NADPH + Trans-3-cis-9-palmitoleoyl-[acyl-carrier protein] => Cis-hexadec-9-enoyl-[acyl-carrier protein] (n-C16:1) + NADP+  (cytosol)

74. 3-oxoacyl-[acyl-carrier-protein] synthase (n-C18:1), EC 2.3.1.179
   H+ + Cis-hexadec-9-enoyl-[acyl-carrier protein] (n-C16:1) + Malonyl-[acyl-carrier protein] => 3-oxo-cis-vacc-11-enoyl-[acyl-carrier protein] + Acyl carrier protein + CO2  (cytosol)
   Genes: PP_4175

75. 3-oxoacyl-[acyl-carrier-protein] reductase (n-C18:1), EC 1.1.1.100
   3-oxo-cis-vacc-11-enoyl-[acyl-carrier protein] + H+ + NADPH => (R)-3-hydroxy-cis-vacc-11-enoyl-[acyl-carrier protein] + NADP+  (cytosol)
   Genes: PP_1914

76. 3-hydroxyacyl-[acyl-carrier-protein] dehydratase (n-C18:1), EC 4.2.1.61
   (R)-3-hydroxy-cis-vacc-11-enoyl-[acyl-carrier protein] => H2O + Trans-3-cis-11-vacceoyl-[acyl-carrier protein]  (cytosol)
   Genes: PP_1602 or PP_4174

77. Enoyl-[acyl-carrier-protein] reductase (NADPH) (n-C18:1), EC 1.3.1.10
   H+ + NADPH + Trans-3-cis-11-vacceoyl-[acyl-carrier protein] => NADP+ + Cis-octadec-11-enoyl-[acyl-carrier protein] (n-C18:1)  (cytosol)

78. Enoyl-[acyl-carrier-protein] reductase (NADPH) (n-C12:1), EC 1.3.1.10
   H+ + NADPH + Trans-3-cis-5-dodecenoyl-[acyl-carrier protein] => Cis-dodec-5-enoyl-[acyl-carrier protein] (n-C12:1) + NADP+  (cytosol)

79. Enoyl-[acyl-carrier-protein] reductase (NADPH) (n-C10:0), EC 2.3.1.86
   H+ + NADPH + Trans-Dec-2-enoyl-[acyl-carrier protein] => Decanoyl-ACP (n-C10:0ACP) + NADP+  (cytosol)

80. 3-oxoacyl-[acyl-carrier-protein] synthase (n-C12:0), EC 2.3.1.86
   Decanoyl-ACP (n-C10:0ACP) + H+ + Malonyl-[acyl-carrier protein] => 3-Oxododecanoyl-[acyl-carrier protein] + Acyl carrier protein + CO2  (cytosol)
   Genes: PP_1916 or PP_3303 or PP_4175

81. 3-oxoacyl-[acyl-carrier-protein] reductase (n-C12:0), EC 1.1.1.100, 2.3.1.-, 2.3.1.85
   3-Oxododecanoyl-[acyl-carrier protein] + H+ + NADPH <=> (R)-3-Hydroxydodecanoyl-[acyl-carrier protein] + NADP+  (cytosol)
   Genes: PP_1914

82. 3-hydroxyacyl-[acyl-carrier-protein] dehydratase (n-C12:0), EC 2.3.1.-, 2.3.1.85, 2.3.1.86
   (R)-3-Hydroxydodecanoyl-[acyl-carrier protein] => H2O + Trans-Dodec-2-enoyl-[acyl-carrier protein]  (cytosol)
   Genes: PP_1602 or PP_4174

83. Enoyl-[acyl-carrier-protein] reductase (NADPH) (n-C12:0), EC 2.3.1.86
   H+ + NADPH + Trans-Dodec-2-enoyl-[acyl-carrier protein] => Dodecanoyl-ACP (n-C12:0ACP) + NADP+  (cytosol)

84. 3-oxoacyl-[acyl-carrier-protein] synthase (n-C14:0), EC 2.3.1.86
   Dodecanoyl-ACP (n-C12:0ACP) + H+ + Malonyl-[acyl-carrier protein] => 3-Oxotetradecanoyl-[acyl-carrier protein] + Acyl carrier protein + CO2  (cytosol)
   Genes: PP_1916 or PP_3303 or PP_4175

85. 3-oxoacyl-[acyl-carrier-protein] reductase (n-C14:0), EC 1.1.1.100, 2.3.1.-, 2.3.1.85
   3-Oxotetradecanoyl-[acyl-carrier protein] + H+ + NADPH <=> (R)-3-Hydroxytetradecanoyl-[acyl-carrier protein] + NADP+  (cytosol)
   Genes: PP_1914

86. 3-hydroxyacyl-[acyl-carrier-protein] dehydratase (n-C14:0), EC 2.3.1.-, 2.3.1.85, 2.3.1.86
   (R)-3-Hydroxytetradecanoyl-[acyl-carrier protein] => H2O + Trans-Tetradec-2-enoyl-[acyl-carrier protein]  (cytosol)
   Genes: PP_1602 or PP_4174

87. Enoyl-[acyl-carrier-protein] reductase (NADPH) (n-C14:0), EC 2.3.1.86
   H+ + NADPH + Trans-Tetradec-2-enoyl-[acyl-carrier protein] => Myristoyl-ACP (n-C14:0ACP) + NADP+  (cytosol)

88. 3-oxoacyl-[acyl-carrier-protein] synthase (n-C16:0), EC 2.3.1.86
   H+ + Malonyl-[acyl-carrier protein] + Myristoyl-ACP (n-C14:0ACP) => 3-Oxohexadecanoyl-[acyl-carrier protein] + Acyl carrier protein + CO2  (cytosol)
   Genes: PP_1916 or PP_3303 or PP_4175

89. 3-oxoacyl-[acyl-carrier-protein] reductase (n-C16:0), EC 1.1.1.100, 2.3.1.-, 2.3.1.85
   3-Oxohexadecanoyl-[acyl-carrier protein] + H+ + NADPH <=> R-3-hydroxypalmitoyl-[acyl-carrier protein] + NADP+  (cytosol)
   Genes: PP_1914

90. 3-hydroxyacyl-[acyl-carrier-protein] dehydratase (n-C16:0), EC 2.3.1.-, 2.3.1.85, 2.3.1.86
   R-3-hydroxypalmitoyl-[acyl-carrier protein] => H2O + Trans-Hexadec-2-enoyl-[acyl-carrier protein]  (cytosol)
   Genes: PP_1602 or PP_4174

91. Enoyl-[acyl-carrier-protein] reductase (NADPH) (n-C16:0), EC 1.3.1.10
   H+ + NADPH + Trans-Hexadec-2-enoyl-[acyl-carrier protein] => NADP+ + Palmitoyl-ACP (n-C16:0ACP)  (cytosol)

92. 3-oxoacyl-[acyl-carrier-protein] synthase (n-C18:0), EC 2.3.1.41
   H+ + Malonyl-[acyl-carrier protein] + Palmitoyl-ACP (n-C16:0ACP) => 3-Oxooctadecanoyl-[acyl-carrier protein] + Acyl carrier protein + CO2  (cytosol)
   Genes: PP_4175

93. 3-oxoacyl-[acyl-carrier-protein] reductase (n-C18:0), EC 1.1.1.100
   3-Oxooctadecanoyl-[acyl-carrier protein] + H+ + NADPH <=> (R)-3-Hydroxyoctadecanoyl-[acyl-carrier protein] + NADP+  (cytosol)
   Genes: PP_1914

94. 3-hydroxyacyl-[acyl-carrier-protein] dehydratase (n-C18:0), EC 2.3.1.-, 4.2.1.-, 4.2.1.61
   (R)-3-Hydroxyoctadecanoyl-[acyl-carrier protein] => H2O + Trans-octadec-2-enoyl-[acyl-carrier protein]  (cytosol)
   Genes: PP_1602 or PP_4174

95. Enoyl-[acyl-carrier-protein] reductase (NADPH) (n-C18:0), EC 1.3.1.10
   H+ + NADPH + Trans-octadec-2-enoyl-[acyl-carrier protein] => Octadecanoyl-ACP (n-C18:0ACP) + NADP+  (cytosol)

Genes: PP_1602, PP_4174, PP_0542, PP_0543, PP_4762, PP_0418, PP_2213, PP_4549, PP_4550, PP_5411, PP_1783, PP_3821, PP_5409, PP_0736, PP_1799, PP_1277, PP_1776, PP_1334, PP_4716, PP_5288, PP_0265, PP_1782, PP_0500, PP_1784, PP_1785, PP_1332, PP_1811, PP_0964, PP_1337, PP_1335, PP_0547, PP_1338, PP_1904, PP_3745, PP_2862, PP_1333, PP_4635, PP_1804, PP_1339, PP_4346, PP_1914, PP_1916, PP_3303, PP_4175

Subsystem: Cell Envelope Biosynthesis